One subsystem of 904144.3 (emmamglass/bacterialvaginosis_interactions), a genome-scale metabolic model of Gardnerella greenwoodii 101: 4 reactions and 3 genes.
The model file names no subsystems; reactions are grouped by the subsystem or pathway that their identifiers have in BiGG, VMH, KEGG or MetaCyc, so a group may be only a fragment of its pathway.
The model names genes by KEGG entries, such as gva:HMPREF0424_0288. These are probably homologs, not this organism's own genes.

1. ATP:riboflavin 5'-phosphotransferase, EC 2.7.1.26
   Riboflavin + ATP ⇌ FMN + ADP  (cytosol)
   Genes: gva:HMPREF0424_0288 or sbr:SY1_23010

2. ATP:FMN adenylyltransferase, EC 2.7.7.2
   ATP + FMN → FAD + PPi  (cytosol)
   Genes: gva:HMPREF0424_0288 or sbr:SY1_23010

3. 5-amino-6-(5-phosphoribitylamino)uracil phosphatase, EC 3.1.3.-, 3.1.3.104
   5-Amino-6--5-phosphoribitylaminouracil + H2O → 4--1-D-Ribitylamino-5-aminouracil + Phosphate  (cytosol)
   Genes: vhl:BME96_04585

4. FAD nucleotidohydrolase, EC 3.6.1.18, 3.6.1.9
   FAD + H2O → FMN + AMP + 2 H+  (cytosol)

Subsystem: Riboflavin metabolism